Lysine degradation in Clostridium botulinum (strain Alaska E43 / Type E3)
Subsystem of Path2Models BMID000000141657, a genome-scale metabolic model of Clostridium botulinum (strain Alaska E43 / Type E3). It holds 8 reactions and 13 genes.
The model assigns no subsystems; reactions are grouped by the KEGG pathway of their KEGG reaction, so a group may be only a fragment of its pathway. Arrows are two-way because the pipeline did not curate directions.

- CoA + acetoacetyl-CoA(4-) ⇌ 2 acetyl-CoA(4-) in the intracellular. Acetyl-CoA:acetyl-CoA C-acetyltransferase (EC 2.3.1.16, 2.3.1.9), encoded by CLH_0482. KEGG R00238.
- H2O + crotonoyl-CoA(4-) ⇌ (S)-3-hydroxybutanoyl-CoA(4-) in the intracellular. (S)-3-Hydroxybutanoyl-CoA hydro-lyase (EC 4.2.1.-, 4.2.1.116, 4.2.1.17, 4.2.1.55), encoded by CLH_0361 or CLH_1816 or MetaCyc_GHKO_359_MONOMER. KEGG R03026.
- H(+) + NADH(2-) + acetoacetyl-CoA(4-) ⇌ (S)-3-hydroxybutanoyl-CoA(4-) + NAD(+) in the intracellular. (S)-3-Hydroxybutanoyl-CoA:NAD+ oxidoreductase (EC 1.1.1.157, 1.1.1.211, 1.1.1.35), encoded by CLH_0365 or CLH_1365. KEGG R01975.
- H2O + L-saccharopine + NAD(+) ⇌ H(+) + NADH(2-) + 2-oxoglutarate + L-lysinium(1+) in the intracellular. N6-(L-1,3-Dicarboxypropyl)-L-lysine:NAD+ oxidoreductase (L-lysine-forming) (EC 1.5.1.7), encoded by CLH_0948 or MetaCyc_GHKO_944_MONOMER. KEGG R00715.
- H2O + L-saccharopine + NADP(+) ⇌ H(+) + 2-oxoglutarate + NADPH + L-lysinium(1+) in the intracellular. N6-(L-1,3-Dicarboxypropyl)-L-lysine:NADP+ oxidoreductase (L-lysine-forming) (EC 1.5.1.7, 1.5.1.8), encoded by CLH_0948. KEGG R00716.
- H(+) + L-lysinium(1+) ⇌ CO(2) + cadaverine in the intracellular. L-lysine carboxy-lyase (cadaverine-forming) (EC 4.1.1.18), encoded by MetaCyc_GHKO_2725_MONOMER. KEGG R00462.
- H2O + NAD(+) + 4-trimethylammoniobutanal ⇌ 2 H(+) + NADH(2-) + 4-(trimethylammonio)butanoate in the intracellular. 4-Trimethylammoniobutanal:NAD+ 1-oxidoreductase (EC 1.2.1.3, 1.2.1.47), encoded by CLH_1516. KEGG R03283.
- H(+) + NADH(2-) + crotonoyl-CoA(4-) ⇌ butanoyl-CoA + NAD(+) in the intracellular. Butanoyl-CoA:(acceptor) 2,3-oxidoreductase (EC 1.3.1.44, 1.3.8.1, 1.3.99.2), encoded by CLH_0362 or CLH_1311 or CLH_1814. KEGG R01171.